A KEGG organism pathway
Organism: Phaeobacter inhibens 2.10 (Prokaryotes > Bacteria > Alphaproteobacteria > Phaeobacter)
The steps and any description are KEGG's general ones. This genome's genes are matched to them by orthology.

## Reaction sequence 1
1) D-Fructose 6-phosphate + D-Glyceraldehyde 3-phosphate <=> D-Erythrose 4-phosphate + D-Xylulose 5-phosphate (R01067, EC 2.2.1.1). Catalysed by transketolase: tktA (PGA2_c17030).
2) D-Erythrose 4-phosphate + D-Fructose 6-phosphate <=> Sedoheptulose 7-phosphate + D-Glyceraldehyde 3-phosphate. Sedoheptulose 7-phosphate + D-Glyceraldehyde 3-phosphate <=> D-Erythrose 4-phosphate + D-Fructose 6-phosphate (R08575, EC 2.2.1.2). Catalysed by transaldolase: tal (PGA2_c05340).
3) Sedoheptulose 7-phosphate + D-Glyceraldehyde 3-phosphate <=> D-Ribose 5-phosphate + D-Xylulose 5-phosphate (R01641, EC 2.2.1.1). Catalysed by transketolase: tktA.
4) D-Xylulose 5-phosphate <=> D-Ribulose 5-phosphate. D-Ribulose 5-phosphate <=> D-Xylulose 5-phosphate (R01529, EC 5.1.3.1). Catalysed by ribulose-phosphate 3-epimerase: rpe (PGA2_c03720).
5) D-Ribulose 5-phosphate <=> D-Ribose 5-phosphate. D-Ribose 5-phosphate <=> D-Ribulose 5-phosphate (R01056, EC 5.3.1.6). Catalysed by ribose 5-phosphate isomerase A: rpiA (PGA2_c21700); ribose 5-phosphate isomerase B: rpiB (PGA2_c10580).

## Reaction sequence 2
1) beta-D-Glucose 6-phosphate => D-Glucono-1,5-lactone 6-phosphate. beta-D-Glucose 6-phosphate + NADP+ <=> D-Glucono-1,5-lactone 6-phosphate + NADPH + H+ (R02736, EC 1.1.1.363, 1.1.1.49). Catalysed by glucose-6-phosphate 1-dehydrogenase: zwf1 (PGA2_c15050), zwf2 (PGA2_c25990).
2) D-Glucono-1,5-lactone 6-phosphate => 6-Phospho-D-gluconate. D-Glucono-1,5-lactone 6-phosphate + H2O <=> 6-Phospho-D-gluconate (R02035, EC 3.1.1.31). Catalysed by 6-phosphogluconolactonase: pgl (PGA2_c15060).
3) 6-Phospho-D-gluconate => 2-Dehydro-3-deoxy-6-phospho-D-gluconate. 6-Phospho-D-gluconate <=> 2-Dehydro-3-deoxy-6-phospho-D-gluconate + H2O (R02036, EC 4.2.1.12). Catalysed by phosphogluconate dehydratase: edd (PGA2_c26000).
4) 2-Dehydro-3-deoxy-6-phospho-D-gluconate <=> D-Glyceraldehyde 3-phosphate + Pyruvate (R05605, EC 4.1.2.14). Catalysed by 2-dehydro-3-deoxyphosphogluconate aldolase / (4S)-4-hydroxy-2-oxoglutarate aldolase: eda (PGA2_c26010).

## Reaction sequence 3 (genes listed for only part of it)
1) beta-D-Glucose 6-phosphate => D-Glucono-1,5-lactone 6-phosphate. Reaction R02736 (zwf1, zwf2), as in step 1 of reaction sequence 2. Alternatively: beta-D-Glucose 6-phosphate + NAD+ <=> D-Glucono-1,5-lactone 6-phosphate + NADH + H+ (R10907, EC 1.1.1.363). Catalysed by glucose-6-phosphate 1-dehydrogenase: zwf1, zwf2.
2) D-Glucono-1,5-lactone 6-phosphate => 6-Phospho-D-gluconate. Reaction R02035 (pgl), as in step 2 of reaction sequence 2.
3) 6-Phospho-D-gluconate => D-Ribulose 5-phosphate. Reaction R01528 or R10221. No gene is listed for this step.
4) D-Ribulose 5-phosphate <=> D-Xylulose 5-phosphate. Reaction R01529 (rpe), as in step 4 of reaction sequence 1.
5) From the product of step 3: D-Ribulose 5-phosphate <=> D-Ribose 5-phosphate. Reaction R01056 (rpiA, rpiB), as in step 5 of reaction sequence 1.
6) D-Ribose 5-phosphate + D-Xylulose 5-phosphate <=> Sedoheptulose 7-phosphate + D-Glyceraldehyde 3-phosphate. Reaction R01641 (tktA), as in step 3 of reaction sequence 1.
7) Sedoheptulose 7-phosphate + D-Glyceraldehyde 3-phosphate <=> D-Erythrose 4-phosphate + D-Fructose 6-phosphate. Reaction R08575 (tal), as in step 2 of reaction sequence 1.
8) D-Erythrose 4-phosphate + D-Xylulose 5-phosphate <=> D-Fructose 6-phosphate + D-Glyceraldehyde 3-phosphate. Reaction R01067 (tktA), as in step 1 of reaction sequence 1.
9) D-Fructose 6-phosphate <=> alpha-D-Glucose 6-phosphate. alpha-D-Glucose 6-phosphate <=> D-Fructose 6-phosphate (R13199, EC 5.3.1.9). Catalysed by glucose-6-phosphate isomerase: pgi (PGA2_c25980).
10) alpha-D-Glucose 6-phosphate <=> beta-D-Glucose 6-phosphate (R02739, EC 5.3.1.9). Catalysed by glucose-6-phosphate isomerase: pgi.

## Further reactions
* D-Fructose 1,6-bisphosphate <=> D-Glyceraldehyde 3-phosphate. D-Fructose 1,6-bisphosphate <=> Glycerone phosphate + D-Glyceraldehyde 3-phosphate (R01068, EC 4.1.2.13). Catalysed by fructose-bisphosphate aldolase, class I: fda (PGA2_c21930); fructose-bisphosphate aldolase, class II: PGA2_c06720.
* D-Ribose 5-phosphate <=> 5-Phospho-alpha-D-ribose 1-diphosphate. ATP + D-Ribose 5-phosphate <=> AMP + 5-Phospho-alpha-D-ribose 1-diphosphate (R01049, EC 2.7.6.1). Catalysed by ribose-phosphate pyrophosphokinase: prs (PGA2_c23050).
* D-Fructose 1,6-bisphosphate => D-Fructose 6-phosphate. D-Fructose 1,6-bisphosphate + H2O <=> D-Fructose 6-phosphate + Orthophosphate (R00762, EC 3.1.3.11). Catalysed by fructose-1,6-bisphosphatase II / sedoheptulose-1,7-bisphosphatase: glpX (PGA2_c08380).
* alpha-D-Glucose 6-phosphate <=> beta-D-Fructose 6-phosphate (R02740, EC 5.3.1.9). Catalysed by glucose-6-phosphate isomerase: pgi.
* D-Glycerate => 2-Phospho-D-glycerate. D-Glycerate + ATP <=> 2-Phospho-D-glycerate + ADP (R08572, EC 2.7.1.165). Catalysed by glycerate 2-kinase: PGA2_c01320.
* D-Ribose <=> D-Ribose 5-phosphate. ATP + D-Ribose <=> ADP + D-Ribose 5-phosphate (R01051, EC 2.7.1.15). Catalysed by ribokinase: PGA2_c33190.
* alpha-D-Ribose 1-phosphate <=> D-Ribose 5-phosphate (R01057, EC 5.4.2.2, 5.4.2.7). Catalysed by phosphopentomutase: deoB (PGA2_c11950); phosphomannomutase / phosphoglucomutase: algC (PGA2_c22370).
* 2-Deoxy-D-ribose 1-phosphate <=> 2-Deoxy-D-ribose 5-phosphate (R02749, EC 5.4.2.7). Catalysed by phosphopentomutase: deoB.
* 2-Deoxy-D-ribose 5-phosphate <=> D-Glyceraldehyde 3-phosphate. 2-Deoxy-D-ribose 5-phosphate <=> D-Glyceraldehyde 3-phosphate + Acetaldehyde (R01066, EC 4.1.2.4). Catalysed by deoxyribose-phosphate aldolase: PGA2_c31060.
* Deoxyribose <=> 2-Deoxy-D-ribose 5-phosphate. 2-Deoxy-D-ribose 5-phosphate + ADP <=> Deoxyribose + ATP (R02750, EC 2.7.1.15). Catalysed by ribokinase: PGA2_c33190.
* D-Ribose 1,5-bisphosphate => 5-Phospho-alpha-D-ribose 1-diphosphate. D-Ribose 1,5-bisphosphate + ATP <=> 5-Phospho-alpha-D-ribose 1-diphosphate + ADP (R06836, EC 2.7.4.23). Catalysed by ribose 1,5-bisphosphokinase: phnN (PGA2_c03850).

Name of this pathway: Pentose phosphate pathway - Phaeobacter inhibens 2.10
KEGG pathway pgl00030
Class: Metabolism > Carbohydrate metabolism

## Modules complete in this genome
* PRPP biosynthesis, ribose-5P => PRPP (M00005)
* Pentose phosphate pathway, non-oxidative phase, fructose-6P => ribose-5P (M00007)
* Entner-Doudoroff pathway, glucose-6P => glyceraldehyde-3P + pyruvate (M00008)
